Fructose and mannose metabolism in Corynebacterium kroppenstedtii DSM 44385
Subsystem of AGORA 1.03 Corynebacterium kroppenstedtii DSM 44385, a genome-scale metabolic model of Corynebacterium kroppenstedtii DSM 44385. It holds 7 reactions and 6 genes.

- ATP + L-fucose => ADP + L-Fucose 1-phosphate + H+ in the cytosol. Fucokinase (EC 2.7.1.52), encoded by g.2752.peg.865.
- D-Mannose 1-phosphate <=> D-Mannose 6-phosphate in the cytosol. Phosphomannomutase (EC 5.4.2.8), encoded by g.2752.peg.37.
- D-Mannose 6-phosphate <=> D-Fructose 6-phosphate in the cytosol. Mannose-6-Phosphate Isomerase (EC 5.3.1.8), encoded by g.2752.peg.212.
- ATP + D-Glyceraldehyde => ADP + Glyceraldehyde 3-phosphate + H+ in the cytosol. Triokinase (EC 2.7.1.28), encoded by g.2752.peg.2147.
- D-glucose <=> D-Fructose in the cytosol. xylose isomerase (EC 5.3.1.5), encoded by g.2752.peg.1256.
- ATP + D-Fructose => ADP + D-Fructose 6-phosphate + H+ in the cytosol. Hexokinase (D-Fructose:ATP) (EC 2.7.1.1, 2.7.1.4), no gene assigned.
- ATP + D-Fructose => ADP + D-Fructose 1-phosphate + H+ in the cytosol. Ketohexokinase (EC 2.7.1.3), encoded by g.2752.peg.1269.

Genes: g.2752.peg.865, g.2752.peg.1269, g.2752.peg.212, g.2752.peg.37, g.2752.peg.2147, g.2752.peg.1256